One subsystem of AGORA 1.03 Fusobacterium varium ATCC 27725, a genome-scale metabolic model of Fusobacterium varium ATCC 27725: 8 reactions and 6 genes.

1. Amylomaltase (maltotriose), EC 2.4.1.25
   Maltose + maltotriose => D-glucose + Maltotetraose  (cytosol)
   Genes: 469618.3.peg.1926

2. Amylomaltase (maltotetraose), EC 2.4.1.25
   Maltose + Maltotetraose => D-glucose + maltopentaose  (cytosol)
   Genes: 469618.3.peg.1926

3. Amylomaltase (maltopentaose), EC 2.4.1.25
   Maltose + maltopentaose => D-glucose + Maltohexaose  (cytosol)
   Genes: 469618.3.peg.1926

4. Amylomaltase (maltohexaose), EC 2.4.1.25
   Maltose + Maltohexaose => D-glucose + maltoheptaose  (cytosol)
   Genes: 469618.3.peg.1926

5. maltose-6-phosphate hydrolase
   H2O + Maltose 6-phosphate => D-Glucose 6-phosphate + D-glucose  (cytosol)
   Genes: 469618.3.peg.1726 or 469618.3.peg.1857

6. Glucose-1-phosphate cytidylyltransferase (EC 2.7.7.33)
   CTP + D-Glucose 1-phosphate + H+ <=> CDPglucose + Diphosphate  (cytosol)
   Genes: 469618.3.peg.182

7. Glycogen phosphorylase
   Glycogen + H+ + phosphate <=> D-Glucose 1-phosphate + glycogen(n-1)  (cytosol)
   Genes: 469618.3.peg.1925

8. Glycogen synthase ADPGlc
   ADP alpha-D-glucoside(2-) + glycogen(n-1) <=> ADP + Glycogen  (cytosol)
   Genes: 469618.3.peg.1921

Subsystem: Starch and sucrose metabolism